Pathway: ABC transporters - Mesomycoplasma hyopneumoniae 168-L
KEGG pathway mhyl02010
Organism: Mesomycoplasma hyopneumoniae 168-L (Prokaryotes > Bacteria > Mycoplasmatota > Mesomycoplasma)
Projected from a reference pathway through KEGG orthologs, so not all of it need apply to this organism.
Class: Environmental Information Processing > Membrane transport

## Interactions and regulation (reference wiring, genes placed by orthology)
Orthophosphoric monoester is linked to the complex of MHP168L_387 [phnC] + MHP168L_388 [phnE] + MHP168L_386 [phnD] (relation type not given).
Spermidine/Putrescine is linked to the complex of MHP168L_554 [potA] + MHP168L_553 [potB] + MHP168L_552 [potC] + MHP168L_551 [potD] (relation type not given).
Maltose/Maltodextrin is linked to MHP168L_394 [msmX]/MHP168L_417 [msmX] (relation type not given).
Galactose oligosaccharide/Cyclomaltodextrin/Maltodextrin is linked to MHP168L_394 [msmX]/MHP168L_417 [msmX] (relation type not given).
Melibiose/Raffinose/Isomaltotriose is linked to MHP168L_394 [msmX]/MHP168L_417 [msmX] (relation type not given).
Mannitol/D-Sorbitol is linked to MHP168L_394 [msmX]/MHP168L_417 [msmX] (relation type not given).
Sucrose/Maltose/alpha,alpha-Trehalose is linked to MHP168L_394 [msmX]/MHP168L_417 [msmX] (relation type not given).
Oligopeptide is linked to the complex of MHP168L_216 [oppF]/MHP168L_508 [oppF] + MHP168L_215 [oppD]/MHP168L_509 [oppD] + MHP168L_214 [oppC]/MHP168L_510 [oppC] + MHP168L_212 [oppB]/MHP168L_511 [oppB] + MHP168L_218 [oppA] (relation type not given).
Cellobiose is linked to MHP168L_394 [msmX]/MHP168L_417 [msmX] (relation type not given).
alpha-1,5-L-Arabinobiose/alpha-1,5-L-Arabinotriose/alpha-1,5-L-Arabinotetraose is linked to MHP168L_394 [msmX]/MHP168L_417 [msmX] (relation type not given).
Chitobiose is linked to MHP168L_394 [msmX]/MHP168L_417 [msmX] (relation type not given).
D-Glucose/D-Mannose is linked to MHP168L_394 [msmX]/MHP168L_417 [msmX] (relation type not given).
Adenosine/Inosine/Uridine is linked to the complex of MHP168L_614 [bmpA] + MHP168L_617 [nupC] + MHP168L_615 [nupA] + MHP168L_616 [nupB] (relation type not given).
AI-2/D-Ribose/D-Xylose is linked to the complex of MHP168L_250 [rbsA] + MHP168L_251 [rbsC] + MHP168L_252 [rbsB] (relation type not given).
Biotin is linked to the complex of MHP168L_286 [ecfT] + MHP168L_284 [ecfA1] + MHP168L_285 [ecfA2] (relation type not given).

## Genes
MHP168L_551: hypothetical protein [K11069]
MHP168L_552: Spermidine/putrescine transport system permease protein [K11070]
MHP168L_553: spermidine/putrescine ABC transporter permease protein [K11071]
MHP168L_554: Spermidine/putrescine import ATP-binding protein potA [K11072; EC 7.6.2.11]
MHP168L_394: ABC transporter permease protein [K10112; EC 7.5.2.-]
MHP168L_417: Glycerol transporter subunit A [K10112; EC 7.5.2.-]
MHP168L_524: Xylose ABC transporter permease protein [K10547]
MHP168L_523: Xylose ABC transporter ATP-binding protein [K10548; EC 7.5.2.-]
MHP168L_614: ABC transporter xylose-binding lipoprotein [K07335]
MHP168L_616: ABC transporter protein [K23535]
MHP168L_617: sugar ABC transporter permease protein [K23536]
MHP168L_615: Sugar ABC transporter ATP-binding protein [K23537]
MHP168L_252: Periplasmic sugar-binding protein [K10439]
MHP168L_251: Ribose ABC transporter [K10440]
MHP168L_250: Ribose ABC transport ATP-binding protein [K10441; EC 7.5.2.7]
MHP168L_386: P37-like ABC transporter substrate-binding lipoprotein [K02044]
MHP168L_388: Putative ABC transport system permease protein p69-like protein [K02042]
MHP168L_387: ABC transporter ATP-binding protein [K02041; EC 7.3.2.2]
MHP168L_218: Lipoprotein [K15580]
MHP168L_212: Oligopeptide transport system permease protein [K15581]
MHP168L_511: Oligopeptide ABC transporter permease protein [K15581]
MHP168L_214: oligopeptide transport system permease protein [K15582]
MHP168L_510: Oligopeptide transport system permease protein [K15582]
MHP168L_215: Oligopeptide ABC transporter ATP-binding protein [K15583]
MHP168L_509: Oligopeptide ABC transporter ATP binding protein [K15583]
MHP168L_216: Oligopeptide ABC transporter ATP-binding protein [K10823]
MHP168L_508: Oligopeptide transport system permease protein [K10823]
MHP168L_286: ABC Transporter permease protein [K16785]
MHP168L_284: Cobalt import ATP-binding protein cbiO 1 [K16786; EC 7.-.-.-]
MHP168L_285: Cobalt import ATP-binding protein cbiO 2 [K16787; EC 7.-.-.-]
